# Phenylalanine metabolism - Legionella pneumophila subsp. pneumophila Lorraine (serogroup 1)
KEGG pathway lpo00360
Organism: Legionella pneumophila subsp. pneumophila Lorraine (serogroup 1) (Prokaryotes > Bacteria > other Gammaproteobacteria > Legionella)
Genes are placed on KEGG's reference pathway by orthology. The organism may not use every step.
Class: Metabolism > Amino acid metabolism

[Reactions]
  4-Hydroxy-2-oxopentanoate => Acetaldehyde. Acetaldehyde + Pyruvate <=> 4-Hydroxy-2-oxopentanoate (R00750, EC 4.1.3.39). Catalysed by 4-hydroxy 2-oxovalerate aldolase: LPO_2962.
  (3S)-3-Hydroxyadipyl-CoA => 3-Oxoadipyl-CoA. (3S)-3-Hydroxyadipyl-CoA + NAD+ <=> 3-Oxoadipyl-CoA + NADH + H+ (R06941, EC 1.1.1.157). Catalysed by 3-hydroxybutyryl-CoA dehydrogenase: LPO_2022.
  Phenylpyruvate <=> L-Phenylalanine. L-Phenylalanine + 2-Oxoglutarate <=> Phenylpyruvate + L-Glutamate (R00694, EC 2.6.1.1, 2.6.1.9). Catalysed by aspartate aminotransferase: LPO_2614, LPO_0079, aspB (LPO_2740); histidinol-phosphate aminotransferase: hisC (LPO_1213), hisC (LPO_2096).
  Phenylpyruvate => 2-Hydroxyphenylacetate. Phenylpyruvate + Oxygen <=> 2-Hydroxyphenylacetate + CO2 (R01372, EC 1.13.11.27). Catalysed by 4-hydroxyphenylpyruvate dioxygenase: lly (LPO_2357).
  D-Phenylalanine <=> Phenylpyruvate. D-Phenylalanine + 2-Oxoglutarate <=> Phenylpyruvate + D-Glutamate (R01582, EC 2.6.1.21). Catalysed by D-alanine transaminase: ala (LPO_1523).
  2-Phenylacetamide => Phenylacetic acid. 2-Phenylacetamide + H2O <=> Phenylacetic acid + Ammonia (R02540, EC 3.5.1.4). Catalysed by amidase: LPO_2434, LPO_3154, LPO_1531.
  L-Phenylalanine => 2-Phenylacetamide. L-Phenylalanine + Oxygen <=> 2-Phenylacetamide + CO2 (R00698, EC 1.11.1.21). Catalysed by catalase-peroxidase: katG (LPO_0229), katB (LPO_2567).
  Phenethylamine <=> Phenylacetaldehyde. Phenethylamine + Oxygen + H2O <=> Phenylacetaldehyde + Ammonia + Hydrogen peroxide (R02613, EC 1.4.3.21). Catalysed by primary-amine oxidase: tynA (LPO_3228).
  L-Phenylalanine => L-Tyrosine. Tetrahydrobiopterin + L-Phenylalanine + Oxygen <=> Dihydrobiopterin + L-Tyrosine + H2O (R01795, EC 1.14.16.1). Catalysed by phenylalanine-4-hydroxylase: phhA (LPO_2925).
